Pathway: Peroxisome - Flavobacterium psychrophilum FPG3
KEGG pathway fpo04146
Organism: Flavobacterium psychrophilum FPG3 (Prokaryotes > Bacteria > Bacteroidota > Flavobacterium)
The steps and any description are KEGG's general ones. This genome's genes are matched to them by orthology.
Only part of this genome's gene assignments is listed here.
Class: Cellular Processes > Transport and catabolism

Peroxisomes are essential organelles that play a key role in redox signalling and lipid homeostasis. They contribute to many crucial metabolic processes such as fatty acid oxidation, biosynthesis of ether lipids and free radical detoxification. The biogenesis of peroxisomes starts with the early peroxins PEX3, PEX16 and PEX19 and proceeds via several steps. The import of membrane proteins into peroxisomes needs PEX19 for recognition, targeting and insertion via docking at PEX3. Matrix proteins in the cytosol are recognized by peroxisomal targeting signals (PTS) and transported to the docking complex at the peroxisomal membrane. Peroxisomes' deficiencies lead to severe and often fatal inherited peroxisomal disorders (PD). PDs are usually classified in two groups. The first group is disorders of peroxisome biogenesis which include Zellweger syndrome, and the second group is single peroxisomal enzyme deficiencies.

## Genes
* FPG3_08925: hydroxymethylglutaryl-CoA lyase [K01640; EC 4.1.3.4]
* FPG3_09445: AMP-dependent synthetase [K01897; EC 6.2.1.3]
* FPG3_00895: superoxide dismutase [K04564; EC 1.15.1.1]
